SRR9274745.asm1 (Gibbons-Lab/2021_microbiome_course_data): genome-scale metabolic model of an organism or community that the file does not name
File SRR9274745.asm1.xml.gz in the GitHub repository Gibbons-Lab/2021_microbiome_course_data.
Description: This model was built with CarveMe version 1.5.1

The model has 2188 reactions, 1395 metabolites and 551 genes. Metabolites by compartment: cytosol 960, extracellular space 221, periplasm 214.
The model file names no subsystems; reactions are grouped by the subsystem or pathway that their identifiers have in BiGG, VMH, KEGG or MetaCyc, so a group may be only a fragment of its pathway.

Subsystems (reactions, genes):
- Exchange and demand reactions: 221, 0
- Transport, Inner Membrane: 198, 98
- Transport: 159, 106
- Alternate Carbon Metabolism: 109, 81
- Cofactor and Prosthetic Group Biosynthesis: 102, 69
- Glycerophospholipid metabolism: 95, 10
- Nucleotide Salvage Pathway: 83, 44
- Transport, Outer Membrane Porin: 76, 1
- PHAs Metabolism: 73, 1
- Fatty Acid Metabolism: 66, 12
- Cell Envelope Biosynthesis: 49, 25
- Reactions with no subsystem: 47, 28
- Inorganic Ion Transport and Metabolism: 45, 38
- Transport, extracellular: 44, 28
- Amino Acid Metabolism: 40, 24
- Membrane Lipid Metabolism: 34, 4
- Arginine and proline metabolism: 32, 20
- Purine and Pyrimidine Biosynthesis: 28, 32
- Methionine Metabolism: 28, 19
- Glycolysis / Gluconeogenesis: 23, 24
- Tyrosine, Tryptophan, and Phenylalanine Metabolism: 22, 24
- Valine, leucine, and isoleucine metabolism: 20, 16
- Histidine metabolism: 17, 14
- Transport, Outer Membrane: 16, 0
- Amino acids and related molecules: 16, 10
- Threonine and Lysine Metabolism: 16, 20
- Cofactor and Prosthetic Group Metabolism: 16, 15
- Nucleotide Metabolism: 15, 15
- Alternate Carbon and Nitrogen source, Amines and Polyamines Metabolism: 14, 3
- Pentose phosphate pathway: 14, 12
- Murein Recycling: 13, 8
- Cysteine Metabolism: 13, 14
- Butanoate metabolism: 13, 8
- Citric Acid Cycle: 13, 17
- Oxidative Phosphorylation: 13, 17
- Starch and sucrose metabolism: 13, 13
- Folate Metabolism: 13, 13
- Pyruvate metabolism: 12, 16
- ATP-driven transport: 12, 14
- Purine metabolism: 11, 9
- Glycine and Serine Metabolism: 10, 15
- Xenobiotic tolerance: 10, 1
- Carbohydrates and related molecules: 9, 5
- Polyprenyl Metabolism: 8, 3
- Metabolite Repair: 8, 1
- Nucleotides and nucleic acids: 8, 3
- Alanine and Aspartate Metabolism: 7, 12
- Glycine, serine and threonine metabolism: 7, 8
- Secondary transporters: 7, 4
- Fatty acid activation: 7, 6
- Glutamate metabolism: 7, 13
- Fructose and mannose metabolism: 6, 6
- Nitrogen metabolism: 6, 3
- Valine, leucine and isoleucine degradation: 6, 4
- Iron uptake and metabolism: 6, 3
- Lipid Metabolism: 6, 3
- Transport, ABC system: 5, 9
- Lysine metabolism: 5, 4
- Transport of unknown mechanism: 5, 0
- Redox Metabolism: 5, 5
- Aromatic Compound degradation: 5, 2
- Folate biosynthesis: 5, 3
- Carbohydrate Metabolism: 5, 2
- Murein Biosynthesis: 5, 4
- Thiamine metabolism: 4, 2
- Methylglyoxal Metabolism: 4, 11
- Transport, solvent extrusion: 4, 2
- Pyrimidine metabolism: 4, 3
- Glyoxylate and dicarboxylate metabolism: 4, 4
- Glyoxylate Metabolism: 4, 3
- Sterol Biosynthesis: 4, 1
- Fatty acid synthesis: 4, 1
- Xylan Metabolism: 4, 2
- Vitamins and Cofactor Biosynthesis: 4, 1
- Anaplerotic Reactions: 4, 5
- Central Metabolism: 3, 3
- Alanine, aspartate and glutamate metabolism: 3, 2
- Pentose and glucuronate interconversions: 3, 2
- Amino acid metabolism: Valine, Leucine and Isoleucine biosynthesis: 3, 3
- Riboflavin metabolism: 3, 2
- Nucleotides: 3, 1
- Purine metabolism (De novo): 3, 4
- Tryptophan metabolism: 3, 5
- Nicotinate and nicotinamide metabolism: 3, 2
- NAD Metabolism: 3, 2
- Fatty Acid Degradation: 3, 7
- Phosphate and sulfur: 3, 0
- PEP-dependent transporter: 3, 2
- Galactose metabolism: 3, 2
- Cell Wall/Membrane/Envelope Metabolism: 3, 2
- Ubiquinone and other terpenoid-quinone biosynthesis: 2, 0
- Selenoamino acid metabolism: 2, 2
- Lysine biosynthesis: 2, 2
- Stickland Reaction: 2, 2
- Glycerolipid metabolism: 2, 7
- Lysine degradation: 2, 0
- Other Amino Acid Metabolism: 2, 3
- Membrane bioenergetics: 2, 1
- One carbon pool by folate: 2, 1
- Energy Production and Conversion: 2, 1
- Cholesterol metabolism: 2, 2
- Glucan Metabolism: 2, 2
- Lipids: 2, 1
- Mannan Metabolism: 2, 0
- Terpenoid backbone biosynthesis: 2, 1
- Inositol phosphate metabolism: 2, 1
- Propanoate metabolism: 2, 2
- Sulfur metabolism: 2, 0
- Channel-type facilitator: 2, 1
- Biomass and maintenance functions: 2, 1
- TCA cycle: 2, 3
- Gluconeogenesis: 2, 1
- Vitamin B6 metabolism: 2, 1
- Phosphonate and phosphate metabolism: 2, 1
- Inorganic polyphosphates metabolism: 2, 1
- Aminosugar metabolism: 2, 3
- 1 2 Propanediol Catabolism: 1, 0
- Pantothenate and CoA biosynthesis: 1, 0
- Urea cycle and metabolism of amino groups: 1, 1
- Aromatic Acid Breakdown: 1, 1
- Aminosugars metabolism: 1, 1
- Alternate Carbon, Butanediol Metabolism: 1, 1
- Pyruvate Met: 1, 1
- aminophosphonate metabolism: 1, 0
- Coenzymes and prosthetic groups: 1, 1
- Amino acid metabolism: Cysteine and Methionine metabolism: 1, 1
- IMP Biosynthesis: 1, 2
- Phenylalanine, tyrosine and tryptophan biosynthesis: 1, 2
- beta-Alanine metabolism: 1, 1
- Cofactor and Prosthetic Group Biosynthesis, Pantothenate and CoA Biosynthesis: 1, 1
- Cell Envelope Biosynthesis, Cellulose Metabolism: 1, 1
- Other function: 1, 1
- Carbon metabolism: 1, 0
- Alternate Carbon and Nitrogen source, Ectoine Metabolism: 1, 1
- Alternate Carbon, Ascorbate and Aldarate Metabolism: 1, 1
- Alternate Carbon and Nitrogen source, D Amino acids Metabolism: 1, 0
- Pyrimidine catabolism: 1, 2
- Methionine Salvage: 1, 0
- Glutathione metabolism: 1, 1
- Hydrogen production: 1, 0
- Phenylacetyl-CoA pathway: 1, 1
- Sulfite metabolism: 1, 0
- Citrate cycle (TCA cycle): 1, 1
- Fatty acid elongation: 1, 1
- L-alpha-aminoadipic acid (L-AAA) biosynthesis: 1, 0
- Laminarine Metabolism: 1, 2
- Alternate Carbon: 1, 1
- Other: 1, 0
- NO3 transport: 1, 0
- Nitrite metabolism: 1, 1
- ORN transport: 1, 1
- Glycolysis: 1, 0
- Phenylalanine metabolism: 1, 0
- Pyruvate metabolism/TCA Reactions: 1, 1
- Calvin cycle/Pentose phosphate pathway: 1, 1
- Translation: 1, 2
- Raffinose Metabolism: 1, 1
- Alternate Carbon source: 1, 1
- Oxidoreduction of electron transfer metabolites: 1, 1
- Thiamin Biosynthesis: 1, 1
- Peptidoglycan Metabolism: 1, 1

Biomass reaction Biomass reaction: 0.000223 10-Formyltetrahydrofolate + 0.513689 L-Alanine + 0.000223 S-Adenosyl-L-methionine + 0.295792 L-Arginine + 0.241055 L-Asparagine + 0.241055 L-Aspartate + 54.1248 ATP + 0.005205 Calcium + 0.005205 Chloride + 0.000576 Coenzyme A + 0.0001 Co2+ + 0.133508 CTP + 0.000709 Copper + 0.09158 L-Cysteine + 0.026166 DATP + 0.027017 DCTP + 0.027017 DGTP + 0.026166 DTTP + 0.000223 Flavin adenine dinucleotide oxidized + 0.006715 Fe2+ + 0.007808 Iron (Fe3+) + 0.26316 L-Glutamine + 0.26316 L-Glutamate + 0.612638 Glycine + 0.215096 GTP + 48.6015 H2O + 0.094738 L-Histidine + 0.290529 L-Isoleucine + 0.195193 Potassium + 0.450531 L-Leucine + 0.343161 L-Lysine + 0.153686 L-Methionine + 0.008675 Magnesium + 0.000223 5,10-Methylenetetrahydrofolate + 0.000691 Manganese + 0.0001 Menaquinol 8 + 0.001831 Nicotinamide adenine dinucleotide + 0.000447 Nicotinamide adenine dinucleotide phosphate + 0.185265 L-Phenylalanine + 0.221055 L-Proline + 0.000223 Pyridoxal 5'-phosphate + 0.000223 Riboflavin C17H20N4O6 + 0.215792 L-Serine + 0.004338 Sulfate + 0.000223 5,6,7,8-Tetrahydrofolate + 0.000223 Thiamine diphosphate + 0.253687 L-Threonine + 0.056843 L-Tryptophan + 0.137896 L-Tyrosine + 0.1 Undecaprenyl-diphospho-N-acetylmuramoyl-(N-acetylglucosamine)-L-ala-D-glu-meso-2,6-diaminopimeloyl-D-ala-D-ala + 0.144104 UTP + 0.423162 L-Valine + 0.000341 Zinc => 53.95 ADP + 53.95 H+ + 53.9457 Phosphate + 0.773903 Diphosphate